Valine, leucine and isoleucine degradation in Eubacterium siraeum V10Sc8a
Subsystem of Path2Models BMID000000142489, a genome-scale metabolic model of Eubacterium siraeum V10Sc8a. It holds 7 reactions and 5 genes.
The model assigns no subsystems; reactions are grouped by the KEGG pathway of their KEGG reaction, so a group may be only a fragment of its pathway. Arrows are two-way because the pipeline did not curate directions.

1. L-Isoleucine:oxygen oxidoreductase (deaminating), EC 1.4.3.2
   H2O + L-isoleucine zwitterion + dioxygen ⇌ NH4(+) + hydrogen peroxide + (S)-3-methyl-2-oxovalerate  (intracellular)
   Genes: ES1_03840

2. L-Isoleucine:2-oxoglutarate aminotransferase, EC 2.6.1.42, 2.6.1.67
   2-oxoglutarate + L-isoleucine zwitterion ⇌ (S)-3-methyl-2-oxovalerate + L-glutamate  (intracellular)
   Genes: ES1_03840

3. L-Valine:2-oxoglutarate aminotransferase, EC 2.6.1.42, 2.6.1.6
   3-methyl-2-oxobutanoate + L-glutamate ⇌ L-valine zwitterion + 2-oxoglutarate  (intracellular)
   Genes: ES1_03840

4. L-Leucine:2-oxoglutarate aminotransferase, EC 2.6.1.42, 2.6.1.6, 2.6.1.67
   4-methyl-2-oxopentanoate + L-glutamate ⇌ L-leucine zwitterion + 2-oxoglutarate  (intracellular)
   Genes: ES1_03840

5. L-leucine:NAD+ oxidoreductase (deaminating), EC 1.4.1.9
   H(+) + NADH(2-) + NH4(+) + 4-methyl-2-oxopentanoate ⇌ L-leucine zwitterion + H2O + NAD(+)  (intracellular)
   Genes: ES1_03840

6. L-Valine:NAD+ oxidoreductase(deaminating), EC 1.4.1.23, 1.4.1.9
   H(+) + NADH(2-) + NH4(+) + 3-methyl-2-oxobutanoate ⇌ L-valine zwitterion + H2O + NAD(+)  (intracellular)
   Genes: ES1_03840

7. enzyme N6-(dihydrolipoyl)lysine:NAD+ oxidoreductase, EC 1.8.1.4
   H(+) + NADH(2-) + Enzyme N6-(lipoyl)lysine ⇌ dihydrolipoylprotein + NAD(+)  (intracellular)
   Genes: ES1_11210 or ES1_11220 or ES1_11230 or ES1_11240

Genes: ES1_03840, ES1_11210, ES1_11220, ES1_11230, ES1_11240